Cardiolipin Biosynthesis CL(8:0/14:0/14:0/15:0) (SMP0308857)

Organism: Mus musculus
Category: Metabolite Pathway / Metabolic

Description:
Cardiolipin (CL) is an important component of the inner mitochondrial membrane where it constitutes about 20% of the total lipid composition. It is essential for the optimal function of numerous enzymes that are involved in mitochondrial energy metabolism (Wikipedia). Cardiolipin biosynthesis occurs mainly in the mitochondria, but there also exists an alternative synthesis route for CDP-diacylglycerol that takes place in the endoplasmic reticulum. This second route may supplement this pathway. All membrane-localized enzymes are coloured dark green in the image. First, dihydroxyacetone phosphate (or glycerone phosphate) from glycolysis is used by the cytosolic enzyme glycerol-3-phosphate dehydrogenase [NAD(+)] to synthesize sn-glycerol 3-phosphate. Second, the mitochondrial outer membrane enzyme glycerol-3-phosphate acyltransferase esterifies an acyl-group to the sn-1 position of sn-glycerol 3-phosphate to form 1-acyl-sn-glycerol 3-phosphate (lysophosphatidic acid or LPA). Third, the enzyme 1-acyl-sn-glycerol-3-phosphate acyltransferase converts LPA into phosphatidic acid (PA or 1,2-diacyl-sn-glycerol 3-phosphate) by esterifying an acyl-group to the sn-2 position of the glycerol backbone. PA is then transferred to the inner mitochondrial membrane to continue cardiolipin synthesis. Fourth, magnesium-dependent phosphatidate cytidylyltransferase catalyzes the conversion of PA into CDP-diacylglycerol. Fifth, CDP-diacylglycerol--glycerol-3-phosphate 3-phosphatidyltransferase synthesizes phosphatidylglycerophosphate (PGP). Sixth, phosphatidylglycerophosphatase and protein-tyrosine phosphatase dephosphorylates PGP to form phosphatidylglycerol (PG). Last, cardiolipin synthase catalyzes the synthesis of cardiolipin by transferring a phosphatidyl group from a second CDP-diacylglycerol to PG. It requires a divalent metal cation cofactor.

References:
PMID 3027100, PMID 3755721, PMID 3015943, PMID 1721057, PMID 16682971, PMID 16141072